One subsystem of AGORA2 Escherichia coli O104 H4 str 11 02030, a genome-scale metabolic model of Escherichia coli O104 H4 str 11 02030, version 2.01: 33 reactions and 53 genes.

reaction | equation | compartment | EC | gene rule | PMID
Alditol:NADP+ 1-oxidoreductase | Glycitol + Nicotinamide adenine dinucleotide phosphate <-> Aldose + proton + Nicotinamide adenine dinucleotide phosphate - reduced | cytosol | - | WP_001058807.1 | -
Alditol:NAD+ 1-oxidoreductase | Glycitol + Nicotinamide adenine dinucleotide <-> Aldose + proton + Nicotinamide adenine dinucleotide - reduced | cytosol | - | WP_001058807.1 | -
alpha-D-Glucose:NADP+ 1-oxidoreductase | Nicotinamide adenine dinucleotide phosphate + D-glucitol <-> D-glucose + proton + Nicotinamide adenine dinucleotide phosphate - reduced | cytosol | - | WP_001058807.1 | -
xylose isomerase | D-glucose <-> D-Fructose | cytosol | 5.3.1.5 | (WP_001149592.1 or BAE56_RS10150) or (WP_000789986.1 or BAE56_RS13915) | -
D-Fructose 2-phosphate phosphatase | beta-D-Fructose 2-phosphate + Water <-> D-Fructose + proton + hydrogenphosphate | cytosol | - | WP_001299673.1 | -
Hexokinase (D-Fructose:ATP) | ATP + D-Fructose -> ADP + D-Fructose 6-phosphate + proton | cytosol | 2.7.1.1, 2.7.1.4 | - | -
ADP:D-fructose-6-phosphate 1-phosphotransferase | ADP + D-Fructose 6-phosphate <-> AMP + D-Fructose 1,6-bisphosphate + proton | cytosol | - | BAE56_RS15600 or WP_000160872.1 or WP_001300603.1 or WP_000350265.1 or BAE56_RS11470 | -
mannitol-1-phosphate 5-dehydrogenase | D-Mannitol 1-phosphate + Nicotinamide adenine dinucleotide <-> D-Fructose 6-phosphate + proton + Nicotinamide adenine dinucleotide - reduced | cytosol | 1.1.1.17 | (WP_071525581.1 or BAE56_RS10345 or WP_000645424.1 or WP_071589002.1 or WP_071524575.1) or (WP_071525581.1 or WP_071589002.1 or WP_000645424.1 or BAE56_RS10345 or WP_071524575.1) | -
Mannose-6-Phosphate Isomerase | D-Mannose 6-phosphate <-> D-Fructose 6-phosphate | cytosol | 5.3.1.8 | BAE56_RS01735 or BAE56_RS25830 or WP_001170701.1 | -
sorbitol-6-phosphate dehydrogenase | Nicotinamide adenine dinucleotide + D-Sorbitol 6-phosphate <-> D-Fructose 6-phosphate + proton + Nicotinamide adenine dinucleotide - reduced | cytosol | 1.1.1.140 | BAE56_RS05015 or BAE56_RS05015 | -
Ketohexokinase | ATP + D-Fructose -> ADP + D-Fructose 1-phosphate + proton | cytosol | 2.7.1.3 | BAE56_RS13640 | -
D-Fructose 1-Phosphate D-Glyceraldehyde-3-Phosphate-Lyase | D-Fructose 1-phosphate <-> Dihydroxyacetone phosphate + D-Glyceraldehyde | cytosol | 4.1.2.13 | BAE56_RS06245 | -
L-fuculose 1-phosphate aldolase | L-Fuculose 1-phosphate <-> Dihydroxyacetone phosphate + (S)-lactaldehyde | cytosol | 4.1.2.17 | BAE56_RS05550 or BAE56_RS07780 | -
Rhamnulose-1-phosphate aldolase | L-Rhamnulose 1-phosphate <-> Dihydroxyacetone phosphate + (S)-lactaldehyde | cytosol | 4.1.2.19 | WP_001179764.1 or BAE56_RS13220 | -
Triokinase | ATP + D-Glyceraldehyde -> ADP + Glyceraldehyde 3-phosphate + proton | cytosol | 2.7.1.28 | WP_001299416.1 or BAE56_RS18965 or WP_000706355.1 | -
alpha-D-mannosyl-3-phosphoglycerate phosphohydrolase | 2-(alpha-D-Mannosyl)-3-phosphoglycerate + Water <-> proton + 2(alpha-D-Mannosyl)-D-glycerate + hydrogenphosphate | cytosol | - | WP_000213425.1 | -
ATP:erythritol 4-phosphotransferase | ATP + Erythritol <-> ADP + D-Erythritol 4-phosphate | cytosol | - | WP_000136788.1 or BAE56_RS13345 | -
Fructose-2, 6-Bisphosphate 2-Phosphatase | beta-D-fructofuranose 2,6-bisphosphate(4-) + Water -> D-Fructose 6-phosphate + hydrogenphosphate | cytosol | 3.1.3.46 | BAE56_RS18805 | -
L-fucose isomerase | L-fucose <-> L-fuculose | cytosol | 5.3.1.25 | WP_000724173.1 or BAE56_RS05560 | -
L-fuculokinase | ATP + L-fuculose -> ADP + L-Fuculose 1-phosphate + proton | cytosol | 2.7.1.51 | BAE56_RS05565 or WP_000808376.1 | -
Fucokinase | ATP + L-fucose -> ADP + L-Fucose 1-phosphate + proton | cytosol | 2.7.1.52 | BAE56_RS02340 or WP_000091263.1 | -
Hexokinase (D-Mannose:ATP) | ATP + D-Mannose -> ADP + proton + D-Mannose 6-phosphate | cytosol | 2.7.1.1, 2.7.1.7 | - | -
Phosphomannomutase | D-Mannose 1-phosphate <-> D-Mannose 6-phosphate | cytosol | 5.4.2.8 | BAE56_RS01730 | -
Mannose-1-Phosphate Guanylyltransferase (GDP) | GDP + proton + D-Mannose 1-phosphate -> GDP-alpha-D-mannose(2-) + hydrogenphosphate | cytosol | 2.7.7.22 | BAE56_RS01735 or BAE56_RS01735 | -
GDP-D-Mannose Dehydratase | GDP-alpha-D-mannose(2-) -> GDP-4-dehydro-6-deoxy-alpha-D-mannose(2-) + Water | cytosol | 4.2.1.47 | BAE56_RS01755 or WP_000048190.1 | -
GDP-L-Fucose Synthase | GDP-4-dehydro-6-deoxy-alpha-D-mannose(2-) + proton + Nicotinamide adenine dinucleotide phosphate - reduced -> GDP-L-fucose(2-) + Nicotinamide adenine dinucleotide phosphate | cytosol | 1.1.1.271 | BAE56_RS01750 | -
Alpha-galactosidase (EC 3.2.1.22) | Water + mannotriose (beta-1,4) <-> D-Galactose + Melibiose | cytosol | 3.2.1.22 | BAE56_RS14395 | -
mannitol 1 phosphatase | Water + D-Mannitol 1-phosphate -> D-Mannitol + hydrogenphosphate | cytosol | - | BAE56_RS22055 | -
L-rhamnose isomerase | L-Rhamnose <-> L-Rhamnulose | cytosol | 5.3.1.14 | (BAE56_RS13225 or WP_001325794.1) or (BAE56_RS13225 or WP_001325794.1) | -
rhamnulokinase | ATP + L-Rhamnulose -> ADP + proton + L-Rhamnulose 1-phosphate | cytosol | 2.7.1.5 | BAE56_RS13230 or WP_000144117.1 | -
salicylaldehyde:NAD+ oxidoreductase | Water + Nicotinamide adenine dinucleotide + Salicylaldehyde <-> 2 proton + Nicotinamide adenine dinucleotide - reduced + Salicylic acid, o-Hydroxybenzoic acid | cytosol | - | BAE56_RS09280 or WP_001289162.1 or WP_000799956.1 | -
L-sorbose 1-phosphate reductase | Nicotinamide adenine dinucleotide phosphate - reduced + L-Sorbose 1-phosphate <-> Nicotinamide adenine dinucleotide phosphate + D-Sorbitol 6-phosphate | cytosol | 1.1.1.- | WP_000853221.1 | -
Xylitol:NADP+ oxidoreductase | Nicotinamide adenine dinucleotide phosphate + xylitol <-> proton + Nicotinamide adenine dinucleotide phosphate - reduced + aldehydo-D-xylose | cytosol | 1.1.1.179 | WP_001058807.1 | -

Subsystem: Fructose and mannose metabolism